Nicotinate and nicotinamide metabolism in Streptococcus pyogenes str. Manfredo
Subsystem of 160491.19 (emmamglass/Bacterial_Pathogens_GENRE_Database), a genome-scale metabolic model of Streptococcus pyogenes str. Manfredo. It holds 13 reactions and 16 genes.
The model file names no subsystems; reactions are grouped by the subsystem or pathway that their identifiers have in BiGG, VMH, KEGG or MetaCyc, so a group may be only a fragment of its pathway.
Gene identifiers with a prefix, such as spf:SpyM50134, appear to be sequence matches in KEGG and can belong to other species.

1. Nadase, EC 3.2.2.5, 3.2.2.6
   H2O + NAD => Nicotinamide + H+ + ADPribose  (cytosol)
   Genes: spf:SpyM50134

2. N-Ribosylnicotinamide:orthophosphate ribosyltransferase, EC 2.4.2.1
   Phosphate + N-Ribosylnicotinamide <=> H+ + Nicotinamide + Ribose 1-phosphate  (cytosol)
   Genes: spm:spyM18_0953 or spf:SpyM51109

3. Nicotinamidase, EC 3.5.1.19, 3.5.1.4
   H2O + Nicotinamide <=> NH3 + Niacin  (cytosol)
   Genes: ast:Asulf_01056

4. Nicotinate D-ribonucleoside:orthophosphate ribosyltransferase, EC 2.4.2.1
   Nicotinate D-ribonucleoside + Phosphate <=> Niacin + H+ + Ribose 1-phosphate  (cytosol)
   Genes: spm:spyM18_0953 or spf:SpyM51109

5. Nicotinate Phosphoribosyltransferase, EC 2.4.2.11
   PPi + Nicotinate ribonucleotide <=> PRPP + Niacin  (cytosol)
   Genes: spf:SpyM50433 or aaxa:NCTC10138_01451

6. Rxnbwi-19.X, EC 2.7.1.23
   ATP + NAD <=> NADP + ADP + H+  (cytosol)
   Genes: spy:SPy_1126

7. Nad(+) Synthetase, EC 6.3.1.5, 6.3.5.1
   ATP + NH3 + Deamido-NAD => NAD + PPi + AMP + 2 H+  (cytosol)
   Genes: spf:SpyM50434

8. Atp:Nicotinamide-Nucleotide Adenylyltransferase, Nucleus, EC 2.7.7.1, 2.7.7.18
   Nicotinamide ribonucleotide + ATP <=> NAD + PPi  (cytosol)
   Genes: smf:Smon_0517 or mul:MUL_3692 or spm:spyM18_0304 or lbw:C3V36_10360

9. ATP:N-ribosylnicotinamide 5'-phosphotransferase, EC 2.7.1.22
   N-Ribosylnicotinamide + ATP <=> ADP + H+ + Nicotinamide ribonucleotide  (cytosol)
   Genes: smf:Smon_0517

10. Nicotinamide ribonucleotide phosphohydrolase, EC 3.1.3.5
   H2O + Nicotinamide ribonucleotide <=> Phosphate + N-Ribosylnicotinamide  (cytosol)
   Genes: paee:R70331_06225 or spf:SpyM51130 or bih:BIP78_1623

11. Nicotinamide-D-ribonucleotide amidohydrolase, EC 3.5.1.42
   H2O + Nicotinamide ribonucleotide <=> NH3 + Nicotinate ribonucleotide  (cytosol)
   Genes: spm:spyM18_2175

12. Atp:Nicotinamide-Nucleotide Adenylyltransferase, Nucleus, EC 2.7.7.1, 2.7.7.18
   Nicotinate ribonucleotide + ATP => PPi + Deamido-NAD  (cytosol)
   Genes: smf:Smon_0517 or mul:MUL_3692 or spm:spyM18_0304 or lbw:C3V36_10360

13. Nicotinate D-ribonucleotide phosphohydrolase, EC 3.1.3.5
   H2O + Nicotinate ribonucleotide => Nicotinate D-ribonucleoside + Phosphate  (cytosol)
   Genes: paee:R70331_06225 or spf:SpyM51130 or bih:BIP78_1623

Genes: spf:SpyM50434, smf:Smon_0517, mul:MUL_3692, spm:spyM18_0304, lbw:C3V36_10360, spf:SpyM50134, paee:R70331_06225, spf:SpyM51130, bih:BIP78_1623, spm:spyM18_2175, spm:spyM18_0953, spf:SpyM51109, ast:Asulf_01056, spf:SpyM50433, aaxa:NCTC10138_01451, spy:SPy_1126